bin14.mdl (vicru93/Community-scale-metabolic-modelling-in-AD), a genome-scale metabolic model of an organism or community that the file does not name: subsystems with one or two reactions
The model file names no subsystems; reactions are grouped by the subsystem or pathway that their identifiers have in BiGG, VMH, KEGG or MetaCyc, so a group may be only a fragment of its pathway.

Amino Acid Metabolism
- H2O + gly-asp-L <-> Glycine + L-Aspartate in the cytosol. aminopeptidase (EC 3.4.13.18), encoded by bin14.fa_assembly.RAST.CDS.2215 and bin14.fa_assembly.RAST.CDS.2215_mRNA.
- H2O + gly-glu-L <-> L-Glutamate + Glycine in the cytosol. methionyl aminopeptidase, encoded by bin14.fa_assembly.RAST.CDS.2215 and bin14.fa_assembly.RAST.CDS.2215_mRNA.

Murein Recycling
- H2O + two disacharide linked murein units, tetrapeptide corsslinked tetrapeptide (A2pm->D-ala) (middle of chain) <-> two linked disacharide tetrapeptide murein units (uncrosslinked, middle of chain) in the cytosol. murein D,D-endopeptidase (murein4px4p) (periplasm), encoded by bin14.fa_assembly.RAST.CDS.1005_mRNA and bin14.fa_assembly.RAST.CDS.1004 and bin14.fa_assembly.RAST.CDS.1005 and bin14.fa_assembly.RAST.CDS.1004_mRNA.
- H2O + three disacharide linked murein units (tetrapeptide crosslinked tetrapeptide (A2pm->D-ala) & tetrapeptide corsslinked tetrapeptide (A2pm->D-ala)) (middle of chain) <-> three disacharide linked murein units (tetrapeptide crosslinked tetrapeptide (A2pm->D-ala), one uncrosslinked tetrapaptide) (middle of chain) in the cytosol. murein D,D-endopeptidase (murein4px4px4p) (periplasm), encoded by bin14.fa_assembly.RAST.CDS.1005_mRNA and bin14.fa_assembly.RAST.CDS.1004 and bin14.fa_assembly.RAST.CDS.1005 and bin14.fa_assembly.RAST.CDS.1004_mRNA.

Nitrogen metabolism
- NADH [cytosol] + H+ [cytosol] + 2 NO [extracellular space] -> H2O [cytosol] + NAD [cytosol] + Nitrous oxide [extracellular space]. nitrous-oxide:NAD+ oxidoreductase (EC 1.7.1.14), encoded by bin14.fa_assembly.RAST.CDS.1980 and bin14.fa_assembly.RAST.CDS.1980_mRNA.
- 2 H+ + Carbamate -> CO2 + NH3 in the cytosol. carbamate hydro-lyase (EC 4.2.1.104, 3.5.1.110), no gene assigned.

D-arabinose degradation II
- D-Arabinose <-> D-Ribulose in the cytosol. D-arabinose aldose-ketose-isomerase (EC 5.3.1.3), encoded by bin14.fa_assembly.RAST.CDS.2182.

Cysteine Metabolism
- H2S2O3 + O-Acetyl-L-serine + trdrd -> Acetate + H+ + Sulfite + L-Cysteine + trdox in the cytosol. O3-acetyl-L-serine:thiosulfate 2-amino-2-carboxyethyltransferase (reducing, L-cysteine-forming) (EC 2.5.1.47, 2.5.1.49), encoded by bin14.fa_assembly.RAST.CDS.1873 and bin14.fa_assembly.RAST.CDS.1873_mRNA.
- H2O + Adenosine 3-5-bisphosphate -> Phosphate + AMP in the cytosol. Adenosine 3',5'-bisphosphate 3'-phosphohydrolase (EC 3.1.3.7), encoded by bin14.fa_assembly.RAST.CDS.1367_mRNA and bin14.fa_assembly.RAST.CDS.1367.

Taurine and hypotaurine metabolism
- ATP + Acetate <-> ADP + Acetylphosphate in the cytosol. ATP:acetate phosphotransferase (EC 2.7.2.1, 2.7.2.15), encoded by bin14.fa_assembly.RAST.CDS.1902_mRNA and bin14.fa_assembly.RAST.CDS.1902.
- Phosphate + Acetyl-CoA <-> CoA + Acetylphosphate in the cytosol. acetyl-CoA:phosphate acetyltransferase (EC 2.3.1.8), encoded by bin14.fa_assembly.RAST.CDS.1900 and bin14.fa_assembly.RAST.CDS.1990_mRNA and bin14.fa_assembly.RAST.CDS.1990 and bin14.fa_assembly.RAST.CDS.1900_mRNA.

2-deoxy-D-glucose 6-phosphate degradation
- NAD + 2-Deoxy-D-gluconate <-> NADH + H+ + 3-Dehydro-2-deoxy-D-gluconate in the cytosol. 2-deoxy-D-gluconate 3-dehydrogenase (EC 1.1.1.125), encoded by bin14.fa_assembly.RAST.CDS.295.

Phenylalanine metabolism
- NAD + CoA + Acetaldehyde <-> NADH + Acetyl-CoA + H+ in the cytosol. acetaldehyde:NAD+ oxidoreductase (CoA-acetylating) (EC 1.2.1.10), encoded by bin14.fa_assembly.RAST.CDS.1507 and bin14.fa_assembly.RAST.CDS.1507_mRNA.
- 2-Oxoglutarate + L-Phenylalanine <-> L-Glutamate + Phenylpyruvate in the cytosol. L-Phenylalanine:2-oxoglutarate aminotransferase (EC 2.6.1.1, 2.6.1.58, 2.6.1.5, 2.6.1.57, 2.6.1.9), encoded by (bin14.fa_assembly.RAST.CDS.1438 and bin14.fa_assembly.RAST.CDS.1985 and bin14.fa_assembly.RAST.CDS.533 and bin14.fa_assembly.RAST.CDS.1985_mRNA) or bin14.fa_assembly.RAST.CDS.1438 or (bin14.fa_assembly.RAST.CDS.883_mRNA and bin14.fa_assembly.RAST.CDS.883) or (bin14.fa_assembly.RAST.CDS.330 and bin14.fa_assembly.RAST.CDS.330_mRNA).

Selenoamino acid metabolism
- H2O + ATP + Selenomethionine -> Phosphate + PPi + H+ + Se-Adenosylselenomethionine in the cytosol. ATP:L-selenomethione S-adenosyltransferase (EC 2.5.1.6), encoded by bin14.fa_assembly.RAST.CDS.878 and bin14.fa_assembly.RAST.CDS.878_mRNA.

Transport, Peroxisomal
- NH3 [extracellular space] <-> NH3 [cytosol]. Ammonia transport via diffusion, encoded by bin14.fa_assembly.RAST.CDS.1578 and bin14.fa_assembly.RAST.CDS.1578_mRNA.

Steroid hormone biosynthesis
- H2O + Estrone 3-sulfate <-> Sulfate + H+ + Estrone in the cytosol. Estrone 3-sulfate sulfohydrolase (EC 3.1.6.1, 3.1.6.2), encoded by bin14.fa_assembly.RAST.CDS.1689 and bin14.fa_assembly.RAST.CDS.1689_mRNA.

L-lysine biosynthesis I
- Pyruvate + L-Aspartate4-semialdehyde -> 2 H2O + H+ + Dihydrodipicolinate in the cytosol. L-Aspartate-4-semialdehyde hydro-lyase (adding pyruvate and cyclizing) (EC 4.2.1.52), encoded by bin14.fa_assembly.RAST.CDS.170 and bin14.fa_assembly.RAST.CDS.170_mRNA.

glycerol degradation I
- Glycerol [cytosol] <-> Glycerol [extracellular space]. glycerol transport in/out via diffusion reversible, encoded by bin14.fa_assembly.RAST.CDS.1886 and bin14.fa_assembly.RAST.CDS.1886_mRNA.

Carbon fixation in photosynthetic organisms
- Sedoheptulose 1,7-bisphosphate <-> Glycerone-phosphate + D-Erythrose4-phosphate in the cytosol. Sedoheptulose 1,7-bisphosphate D-glyceraldehyde-3-phosphate-lyase (EC 4.1.2.-, 4.1.2.13), encoded by bin14.fa_assembly.RAST.CDS.1724_mRNA and bin14.fa_assembly.RAST.CDS.1724.
- D-fructose-6-phosphate + Glyceraldehyde3-phosphate <-> D-Xylulose5-phosphate + D-Erythrose4-phosphate in the cytosol. D-Fructose 6-phosphate:D-glyceraldehyde-3-phosphate glycolaldehyde transferase (EC 2.2.1.1), encoded by bin14.fa_assembly.RAST.CDS.1774_mRNA and bin14.fa_assembly.RAST.CDS.1774.

Transport, periplasmatic
- H+ [extracellular space] + Uridine [extracellular space] <-> H+ [cytosol] + Uridine [cytosol]. Uridine permease, encoded by bin14.fa_assembly.RAST.CDS.1758 and bin14.fa_assembly.RAST.CDS.1008_mRNA and bin14.fa_assembly.RAST.CDS.1758_mRNA and bin14.fa_assembly.RAST.CDS.1008.

Lipoic acid metabolism
- ATP + Lipoate -> PPi + Lipoyl-AMP in the cytosol. ATP:lipoate adenylyltransferase (EC 2.7.7.63), encoded by bin14.fa_assembly.RAST.CDS.2115_mRNA and bin14.fa_assembly.RAST.CDS.2115.
- ATP + (R)-Lipoic acid -> PPi + Lipoyl-AMP in the cytosol. ATP:lipoate adenylyltransferase (EC 2.7.7.63), encoded by bin14.fa_assembly.RAST.CDS.2115_mRNA and bin14.fa_assembly.RAST.CDS.2115.

Murein Biosynthesis
- H2O + two linked disacharide pentapeptide and tetrapeptide murein units (uncrosslinked, middle of chain) <-> D-Alanine + two linked disacharide tetrapeptide murein units (uncrosslinked, middle of chain) in the cytosol. murein D,D-carboxypeptidase (murein5p4p) (periplasm) (EC 3.4.16.4), encoded by bin14.fa_assembly.RAST.CDS.1005_mRNA and bin14.fa_assembly.RAST.CDS.1004 and bin14.fa_assembly.RAST.CDS.1005 and bin14.fa_assembly.RAST.CDS.1004_mRNA.
- H2O + two disacharide linked murein units, pentapeptide crosslinked tetrapeptide (A2pm->D-ala) (middle of chain) <-> D-Alanine + two disacharide linked murein units, tetrapeptide corsslinked tetrapeptide (A2pm->D-ala) (middle of chain) in the cytosol. murein D,D-carboxypeptidase (murein5px4p) (periplasm) (EC 3.4.16.4), encoded by bin14.fa_assembly.RAST.CDS.1005_mRNA and bin14.fa_assembly.RAST.CDS.1004 and bin14.fa_assembly.RAST.CDS.1005 and bin14.fa_assembly.RAST.CDS.1004_mRNA.

Biotin metabolism
- ATP + BIOT -> PPi + Biotinyl-5-AMP in the cytosol. Biotin:CoA ligase (AMP-forming) (EC 6.3.4.9, 6.3.4.10, 6.2.1.11, 6.3.4.15, 6.3.4.11), encoded by bin14.fa_assembly.RAST.CDS.1101.
- Biotinyl-5-AMP + Apo-[carboxylase] <-> AMP + H+ + Holo-[carboxylase] in the cytosol. Biotinyl-5'-AMP:apo-[carboxylase] ligase (AMP-forming) (EC 6.3.4.10, 6.3.4.9, 6.3.4.15, 6.3.4.11), encoded by bin14.fa_assembly.RAST.CDS.1101.

superoxide radicals degradation
- O2 + H2O2 -> 2 H+ + 2 O2- in the cytosol. Superoxide:superoxide oxidoreductase (EC 1.15.1.1), encoded by bin14.fa_assembly.RAST.CDS.277_mRNA and bin14.fa_assembly.RAST.CDS.277.

Respiration
- ATP + Phosphate <-> ADP + PPi in the cytosol. polyphosphate kinase (EC 2.7.4.1), encoded by bin14.fa_assembly.RAST.CDS.249 and bin14.fa_assembly.RAST.CDS.249_mRNA.
- ATP + PPi + H+ <-> ADP + Triphosphate in the cytosol. polyphosphate kinase (EC 2.7.4.1), encoded by bin14.fa_assembly.RAST.CDS.249 and bin14.fa_assembly.RAST.CDS.249_mRNA.

Oxidoreduction of electron transfer metabolites
- NADH [cytosol] + 4.5 H+ [cytosol] + Ubiquinone-8 [cytosol] -> NAD [cytosol] + 3.5 H+ [extracellular space] + Ubiquinol-8 [cytosol]. NADH dehydrogenase (ubiquinone-8 & 3.5 protons) (EC 1.6.5.3), encoded by bin14.fa_assembly.RAST.CDS.2207_mRNA and bin14.fa_assembly.RAST.CDS.2045_mRNA and bin14.fa_assembly.RAST.CDS.2046 and bin14.fa_assembly.RAST.CDS.1943_mRNA and bin14.fa_assembly.RAST.CDS.2045 and bin14.fa_assembly.RAST.CDS.2207 and bin14.fa_assembly.RAST.CDS.2046_mRNA and bin14.fa_assembly.RAST.CDS.1943 and bin14.fa_assembly.RAST.CDS.2208.

Tryptophan metabolism
- H2O + L-Tryptophan -> NH3 + Pyruvate + indol in the cytosol. L-tryptophan indole-lyase (deaminating; pyruvate-forming) (EC 4.1.99.1), encoded by bin14.fa_assembly.RAST.CDS.540 and bin14.fa_assembly.RAST.CDS.540_mRNA and bin14.fa_assembly.RAST.CDS.1182 and bin14.fa_assembly.RAST.CDS.1182_mRNA.
- 2-Amino-3-carboxymuconate semialdehyde -> H2O + Quinolinate in the cytosol. rxn02989, no gene assigned.

Butanoate metabolism
- NADH + H+ + Butanal -> NAD + n-Butanol in the cytosol. rxn02527 (EC 1.1.1.-), encoded by bin14.fa_assembly.RAST.CDS.1492 and bin14.fa_assembly.RAST.CDS.1492_mRNA.
- ATP + CoA + Acetoacetate -> PPi + AMP + H+ + Acetoacetyl-CoA in the cytosol. Acetoacetate:CoA ligase (AMP-forming) (EC 6.2.1.16), encoded by bin14.fa_assembly.RAST.CDS.363 and bin14.fa_assembly.RAST.CDS.2146_mRNA and bin14.fa_assembly.RAST.CDS.363_mRNA and bin14.fa_assembly.RAST.CDS.1672 and bin14.fa_assembly.RAST.CDS.1432_mRNA and bin14.fa_assembly.RAST.CDS.2146 and bin14.fa_assembly.RAST.CDS.1432 and bin14.fa_assembly.RAST.CDS.1672_mRNA.

Fatty acid activation
- ATP + CoA + hexadecenoate -> PPi + AMP + Hexadecenoyl-CoA in the cytosol. fatty-acid--CoA ligase (hexadecenoate), peroxisomal, encoded by bin14.fa_assembly.RAST.CDS.363 and bin14.fa_assembly.RAST.CDS.2146_mRNA and bin14.fa_assembly.RAST.CDS.363_mRNA and bin14.fa_assembly.RAST.CDS.1672 and bin14.fa_assembly.RAST.CDS.1432_mRNA and bin14.fa_assembly.RAST.CDS.2146 and bin14.fa_assembly.RAST.CDS.1432 and bin14.fa_assembly.RAST.CDS.1672_mRNA.
- ATP + CoA + octadecenoate -> PPi + AMP + Octadecenoyl-CoA in the cytosol. fatty-acid--CoA ligase (octadecenoate), encoded by bin14.fa_assembly.RAST.CDS.363 and bin14.fa_assembly.RAST.CDS.2146_mRNA and bin14.fa_assembly.RAST.CDS.363_mRNA and bin14.fa_assembly.RAST.CDS.1672 and bin14.fa_assembly.RAST.CDS.1432_mRNA and bin14.fa_assembly.RAST.CDS.2146 and bin14.fa_assembly.RAST.CDS.1432 and bin14.fa_assembly.RAST.CDS.1672_mRNA.

Glutathione metabolism
- H2O + Cys-Gly <-> Glycine + L-Cysteine in the cytosol. L-cysteinylglycine dipeptidase (EC 3.4.11.23, 3.4.11.2, 3.4.11.1, 3.4.13.-, 3.4.13.18), encoded by bin14.fa_assembly.RAST.CDS.461 and bin14.fa_assembly.RAST.CDS.37 and bin14.fa_assembly.RAST.CDS.461_mRNA and bin14.fa_assembly.RAST.CDS.37_mRNA.
- L-Glutamate + Cys-Gly -> H2O + GSH in the cytosol. glutathione gamma-glutamylaminopeptidase (EC 3.4.19.13, 2.3.2.2), no gene assigned.

Tyrosine metabolism
- H+ + Fumarate + Acetoacetate <-> H2O + Fumarylacetoacetate in the cytosol. 4-fumarylacetoacetate fumarylhydrolase (EC 3.7.1.2), encoded by bin14.fa_assembly.RAST.CDS.2084 and bin14.fa_assembly.RAST.CDS.2084_mRNA.

D-Alanine metabolism
- L-Alanine <-> D-Alanine in the cytosol. alanine racemase (EC 5.1.1.1), encoded by bin14.fa_assembly.RAST.CDS.1483.
- ATP + 2 D-Alanine -> ADP + Phosphate + H+ + Ala-Ala in the cytosol. D-AlanineD-Alanine ligase (ADP-forming) (EC 6.3.2.4), no gene assigned.

Methionine Metabolism
- H2O + L-Methionine + trdox <-> trdrd + L-Methionine (R)-S-oxide in the cytosol. L-methionine:thioredoxin-disulfide S-oxidoreductase [L-methionine (R)-S-oxide-forming] (EC 1.8.4.14), encoded by bin14.fa_assembly.RAST.CDS.2100 and bin14.fa_assembly.RAST.CDS.2100_mRNA.

aerobic respiration I (cytochrome c)
- NADH + H+ + Ubiquinone-8 -> NAD + Ubiquinol-8 in the cytosol. dihydronicotinamide adenine dinucleotide-coenzyme Q reductase (EC 1.6.5.2, 1.6.5.9, 1.6.5.3), encoded by bin14.fa_assembly.RAST.CDS.1552_mRNA and bin14.fa_assembly.RAST.CDS.1552.
- Succinate + Ubiquinone-8 -> Fumarate + Ubiquinol-8 in the cytosol. fumarate reductase complex (i.e. FRD, involved in anaerobic respiration, repressed in aerobic respiration) (EC 1.3.5.1, 1.3.99.1), encoded by bin14.fa_assembly.RAST.CDS.991_mRNA and bin14.fa_assembly.RAST.CDS.991.

acetoin degradation
- NAD + CoA + ACTN <-> NADH + Acetyl-CoA + H+ + Acetaldehyde in the cytosol. acetyl-CoA:acetoin O-acetyltransferase (EC 2.3.1.190), encoded by bin14.fa_assembly.RAST.CDS.903.

Transport, Nuclear
- 2-Oxoglutarate [extracellular space] + H+ [extracellular space] <-> 2-Oxoglutarate [cytosol] + H+ [cytosol]. Transport of a-ketoglutarate, extracellular (EC 2.A.1.6.-), encoded by bin14.fa_assembly.RAST.CDS.1978 and bin14.fa_assembly.RAST.CDS.1978_mRNA.
- CoA [extracellular space] -> CoA [cytosol]. CoA transporter, no gene assigned.

Sulfur metabolism
- 3-phosphoadenylylsulfate + trdrd -> Adenosine 3-5-bisphosphate + H+ + Sulfite + trdox in the cytosol. adenosine 3',5'-bisphosphate,sulfite:oxidized-thioredoxin oxidoreductase (3'-phosphoadenosine-5'-phosphosulfate -forming) (EC 1.8.4.8), encoded by bin14.fa_assembly.RAST.CDS.1038 and bin14.fa_assembly.RAST.CDS.1065 and bin14.fa_assembly.RAST.CDS.693.

Glycerolipid metabolism
- ATP + Glycerol -> ADP + H+ + Glycerol-3-phosphate in the cytosol. ATP:glycerol 3-phosphotransferase (EC 2.7.1.30), encoded by bin14.fa_assembly.RAST.CDS.1885_mRNA and bin14.fa_assembly.RAST.CDS.1885.
- NAD + Glycerol <-> NADH + H+ + D-Glyceraldehyde in the cytosol. Glycerol:NAD+ oxidoreductase (EC 1.1.1.1, 1.1.1.21, 1.1.1.-, 1.1.1.72), encoded by bin14.fa_assembly.RAST.CDS.1507 and bin14.fa_assembly.RAST.CDS.1507_mRNA.

Inositol phosphate metabolism
- 2-Inosose -> H2O + DKDI in the cytosol. 2,4,6/3,5-Pentahydroxycyclohexanone hydro-lyase (EC 4.2.1.44), encoded by bin14.fa_assembly.RAST.CDS.589_mRNA and bin14.fa_assembly.RAST.CDS.589.

beta-Alanine metabolism
- L-Aspartate + H+ -> CO2 + beta-Alanine in the cytosol. L-aspartate 1-carboxy-lyase (beta-alanine-forming) (EC 4.1.1.15, 4.1.1.11), encoded by bin14.fa_assembly.RAST.CDS.827_mRNA and bin14.fa_assembly.RAST.CDS.827.
- ATP + beta-Alanine + Pantoate -> PPi + AMP + 2 H+ + PAN in the cytosol. (R)-Pantoate:beta-alanine ligase (AMP-forming) (EC 6.3.2.1), encoded by bin14.fa_assembly.RAST.CDS.826 and bin14.fa_assembly.RAST.CDS.826_mRNA.

long-chain fatty acid activation
- ATP + CoA + ocdca -> PPi + AMP + H+ + strcoa in the cytosol. acyl-coenzyme A ligase (EC 6.2.1.3), encoded by bin14.fa_assembly.RAST.CDS.363 and bin14.fa_assembly.RAST.CDS.2146_mRNA and bin14.fa_assembly.RAST.CDS.363_mRNA and bin14.fa_assembly.RAST.CDS.1672 and bin14.fa_assembly.RAST.CDS.1432_mRNA and bin14.fa_assembly.RAST.CDS.2146 and bin14.fa_assembly.RAST.CDS.1432 and bin14.fa_assembly.RAST.CDS.1672_mRNA.
- ATP + CoA + Myristic acid -> PPi + AMP + H+ + Myristoyl-CoA in the cytosol. acyl-coenzyme A ligase (EC 6.2.1.3), encoded by bin14.fa_assembly.RAST.CDS.363 and bin14.fa_assembly.RAST.CDS.2146_mRNA and bin14.fa_assembly.RAST.CDS.363_mRNA and bin14.fa_assembly.RAST.CDS.1672 and bin14.fa_assembly.RAST.CDS.1432_mRNA and bin14.fa_assembly.RAST.CDS.2146 and bin14.fa_assembly.RAST.CDS.1432 and bin14.fa_assembly.RAST.CDS.1672_mRNA.

Caprolactam degradation
- H2O + 2-Oxepanone <-> H+ + 6-Hydroxyhexanoate in the cytosol. epsilon-Caprolactone lactonohydrolase (EC 3.1.1.17, 3.1.1.-), encoded by bin14.fa_assembly.RAST.CDS.1313 and bin14.fa_assembly.RAST.CDS.1313_mRNA.

Nucleotide Metabolism
- AMP + Triphosphate <-> ADP + PPi in the cytosol. adenylate kinase (Inorganic triphosphate), encoded by bin14.fa_assembly.RAST.CDS.280 and bin14.fa_assembly.RAST.CDS.280_mRNA.

Aminobenzoate degradation
- H2O + 4-Nitrophenyl phosphate -> Phosphate + PNP in the cytosol. 4-Nitrophenyl phosphate phosphohydrolase (EC 3.1.3.41, 3.1.3.1, 3.1.3.2), encoded by bin14.fa_assembly.RAST.CDS.161_mRNA and bin14.fa_assembly.RAST.CDS.161 and bin14.fa_assembly.RAST.CDS.1334_mRNA and bin14.fa_assembly.RAST.CDS.1889 and bin14.fa_assembly.RAST.CDS.1334.

Cofactor and Prosthetic Group Metabolism
- H2O2 + trdrd -> 2 H2O + trdox in the cytosol. hydrogen peroxide reductase (thioredoxin) (EC 1.11.1.-), encoded by bin14.fa_assembly.RAST.CDS.1918_mRNA and bin14.fa_assembly.RAST.CDS.1918.

muropeptide degradation
- L-alanine-D-glutamate <-> L-alanine-L-glutamate in the cytosol. L-alanyl-gamma-glutamate epimerase (EC 5.1.1.-, 5.1.1.20), encoded by bin14.fa_assembly.RAST.CDS.1977_mRNA and bin14.fa_assembly.RAST.CDS.1977.

sedoheptulose bisphosphate bypass
- ATP + Sedoheptulose7-phosphate -> ADP + H+ + Sedoheptulose 1,7-bisphosphate in the cytosol. ATP:Sedoheptulose 7-phosphate 1-phosphotransferase (EC 2.7.1.11), encoded by bin14.fa_assembly.RAST.CDS.157 and bin14.fa_assembly.RAST.CDS.1823 and bin14.fa_assembly.RAST.CDS.1823_mRNA and bin14.fa_assembly.RAST.CDS.157_mRNA.

Nucleotide Salvage Pathway
- H2O + TTP -> PPi + 2 H+ + dTMP in the cytosol. Nucleoside triphosphate pyrophosphorylase (dttp) (EC 3.6.1.-), encoded by bin14.fa_assembly.RAST.CDS.614 and bin14.fa_assembly.RAST.CDS.614_mRNA.
- H2O + ATP + H+ -> NH3 + ITP in the cytosol. ATP aminohydrolase (EC 3.5.4.18), no gene assigned.

Sphingolipid metabolism
- L-Serine + H+ + Palmitoyl-CoA -> CoA + CO2 + 3-Dehydrosphinganine in the cytosol. Palmitoyl-CoA:L-serine C-palmitoyltransferase (decarboxylating) (EC 2.3.1.50), encoded by bin14.fa_assembly.RAST.CDS.998_mRNA and bin14.fa_assembly.RAST.CDS.998.

pyruvate fermentation to acetate and lactate I
- NAD + CoA + Pyruvate -> NADH + CO2 + Acetyl-CoA in the cytosol. pyruvate:NAD+ 2-oxidoreductase (CoA-acetylating) (EC 1.2.4.1, 1.8.1.4, 2.3.1.12, 1.2.1.-), encoded by bin14.fa_assembly.RAST.CDS.1960_mRNA and bin14.fa_assembly.RAST.CDS.1469_mRNA and bin14.fa_assembly.RAST.CDS.1470_mRNA and bin14.fa_assembly.RAST.CDS.1469 and bin14.fa_assembly.RAST.CDS.1468 and bin14.fa_assembly.RAST.CDS.904_mRNA and bin14.fa_assembly.RAST.CDS.1468_mRNA and bin14.fa_assembly.RAST.CDS.2004_mRNA and bin14.fa_assembly.RAST.CDS.1470 and bin14.fa_assembly.RAST.CDS.904 and bin14.fa_assembly.RAST.CDS.1467 and bin14.fa_assembly.RAST.CDS.2116 and bin14.fa_assembly.RAST.CDS.1960 and bin14.fa_assembly.RAST.CDS.2004.

superpathway of branched chain amino acid biosynthesis
- NADP + (2R)-2,3-dihydroxy-3-methylbutanoate <-> NADPH + H+ + (2S)-2-hydroxy-2-methyl-3-oxobutanoate in the cytosol. (R)-2,3-Dihydroxy-3-methylbutanoate:NADP+ oxidoreductase (isomerizing) (EC 1.1.1.86), encoded by bin14.fa_assembly.RAST.CDS.565_mRNA and bin14.fa_assembly.RAST.CDS.565.

ATP biosynthesis
- ADP [cytosol] + Phosphate [cytosol] + 4 H+ [extracellular space] <-> H2O [cytosol] + ATP [cytosol] + 3 H+ [cytosol]. F(1)-ATPase (EC 3.6.3.14, 7.1.2.2), encoded by bin14.fa_assembly.RAST.CDS.2141_mRNA and bin14.fa_assembly.RAST.CDS.2144 and bin14.fa_assembly.RAST.CDS.2142 and bin14.fa_assembly.RAST.CDS.2141 and bin14.fa_assembly.RAST.CDS.2142_mRNA and bin14.fa_assembly.RAST.CDS.2144_mRNA.

ARG transport
- L-Arginine [extracellular space] + Ornithine [cytosol] <-> L-Arginine [cytosol] + Ornithine [extracellular space]. arginine/ornithine antiporter (periplasm), encoded by bin14.fa_assembly.RAST.CDS.795 and bin14.fa_assembly.RAST.CDS.795_mRNA.

UDP-N-acetyl-beta-L-fucosamine biosynthesis
- UDP-2-acetamido-2,6-dideoxy-beta-L-talose <-> UDP-2-acetamido-2,6-dideoxy-L-galactose(2-) in the cytosol. UDP-2-acetamido-2,6-dideoxy-beta-L-talose 2-epimerase (EC 5.1.3.28), encoded by bin14.fa_assembly.RAST.CDS.762 and bin14.fa_assembly.RAST.CDS.762_mRNA.

thioredoxin pathway
- NADP + Red-Thioredoxin <-> NADPH + H+ + Ox-Thioredoxin in the cytosol. NADPH-thioredoxin reductase (EC 1.8.1.9), encoded by bin14.fa_assembly.RAST.CDS.59 and bin14.fa_assembly.RAST.CDS.59_mRNA.

glycogen degradation I
- Phosphate + Maltotetraose <-> Glucose-1-phosphate + Amylotriose in the cytosol. maltodextrin phosphorylase (EC 2.4.1.1), encoded by bin14.fa_assembly.RAST.CDS.1143 and bin14.fa_assembly.RAST.CDS.1142 and bin14.fa_assembly.RAST.CDS.1143_mRNA and bin14.fa_assembly.RAST.CDS.1142_mRNA.

thiazole component of thiamine diphosphate biosynthesis I
- L-Cysteine + Sulfur-Carrier-Proteins-ThiI -> L-Alanine + C15812 in the cytosol. cysteine:[ThiI sulfur-carrier protein]-L-cysteine sulfurtransferase desulfurase, encoded by bin14.fa_assembly.RAST.CDS.482.

Lysine degradation
- 2-Oxo-6-aminocaproate -> H2O + H+ + delta1-Piperideine-2-carboxylate in the cytosol. 6-Amino-2-oxohexanoate cyclation, no gene assigned.

aminopropanol phosphate biosynthesis II
- H+ + L-2-Amino-acetoacetate -> CO2 + Aminoacetone in the cytosol. L-2-amino-3-oxobutanoate decarboxylation (spontaneous), no gene assigned.

L-lysine degradation VII
- H2O2 + 2-Oxo-6-aminocaproate -> H2O + CO2 + 5-Aminopentanoate in the cytosol. RXN-8243, no gene assigned.

superpathway of (Kdo)2-lipid A biosynthesis
- D-Ribulose5-phosphate -> D-Arabinose5-phosphate in the cytosol. D-arabinose-5-phosphate aldose-ketose-isomerase (EC 5.3.1.13), no gene assigned.

Teichoic acid biosynthesis
- all-trans-Hexaprenyl diphosphate + Isopentenyldiphosphate -> PPi + H+ + all-trans-Heptaprenyl diphosphate in the cytosol. trans-hexaprenyltranstransferase (EC 2.5.1.30, 2.5.1.-), no gene assigned.

Lipids
- 6 Malonyl-CoA + 12 NADPH + Acetyl-CoA + 17 H+ -> 5 H2O + 12 NADP + 7 CoA + 6 CO2 + Myristic acid in the cytosol. b-ketoacyl synthetase (n-C14:0), no gene assigned.

Fatty acid elongation
- 14 NADPH + Acetyl-CoA + 20 H+ + 7 Malonyl-CoA -> 6 H2O + 14 NADP + 8 CoA + 7 CO2 + Palmitate in the cytosol. b-ketoacyl synthetase (palmitate, n-C16:0), no gene assigned.

Fatty Acid Metabolism
- 2 NADPH + 3 H+ + Malonyl-CoA + Palmitate -> H2O + 2 NADP + CoA + CO2 + ocdca in the cytosol. fatty acid synthase (n-C18:0), no gene assigned.
- 6 NADPH + Acetyl-CoA + 8 H+ + 3 Malonyl-CoA -> 2 H2O + 6 NADP + 4 CoA + 3 CO2 + octanoate in the cytosol. fatty acid synthase (n-C8:0), lumped reaction, no gene assigned.

rubber biosynthesis
- Isopentenyldiphosphate + Farnesyldiphosphate -> trans,trans,cis-Geranylgeranyl diphosphate + PPi + H+ in the cytosol. Farnesyl diphosphate:Isopentenyl diphosphate farnesyl cistransferase (EC 2.5.1.-), no gene assigned.

ophiobolin F biosynthesis
- Isopentenyldiphosphate + Geranylgeranyl diphosphate -> pendp + PPi + H+ in the cytosol. geranylgeranyl-diphosphate:isopentenyl-diphosphate transtransferase (EC 2.5.1.81), no gene assigned.